One subsystem of iCZ870_CGXII (zhangxinyuya/ecCZ870), a genome-scale metabolic model of an organism or community that the file does not name: 8 reactions and 12 genes.
The model file names no subsystems; reactions are grouped by the subsystem or pathway that their identifiers have in BiGG, VMH, KEGG or MetaCyc, so a group may be only a fragment of its pathway.

reaction | equation | compartment | EC | gene rule | PMID
(2S,3R)-3-hydroxybutane-1,2,3-tricarboxylate pyruvate-lyase (succinate-forming) | Methylisocitrate -> Pyruvate + Succinate | cytosol | 4.1.3.30 | prpB1 [CEY17_RS03810] or prpB2 [CEY17_RS03615] | -
(2S,3R)-3-Hydroxybutane-1,2,3-tricarboxylate hydro-lyase | Methylisocitrate <-> H2O + cis-2-Methylaconitate | cytosol | 4.2.1.99 | prpB2 [CEY17_RS03615] and prpC2 [CEY17_RS03620] | -
2-Hydroxybutane-1,2,3-tricarboxylate hydro-lyase | 2-Methylcitrate <-> H2O + cis-2-Methylaconitate | cytosol | 4.2.1.79 | prpD1 [CEY17_RS03805] or CEY17_RS12920 or prpD2 [CEY17_RS03610] | -
propanoyl-CoA:phosphate propanoyltransferase | Phosphate + Propionyl-CoA <-> CoA + Propionyl phosphate | cytosol | 2.3.1.222 | pta [CEY17_RS14060] | -
ATP:propanoate phosphotransferase | ATP + Propionate <-> ADP + Propionyl phosphate | cytosol | 2.7.2.1 | CEY17_RS14055 | -
propanoyl-CoA:oxaloacetate C-propanoyltransferase (thioester-hydrolysing, 1-carboxyethyl-forming) | H2O + Oxaloacetate + Propionyl-CoA -> CoA + H+ + 2-Methylcitrate | cytosol | 2.3.3.5 | prpC1 [CEY17_RS03815] or prpC2 [CEY17_RS03620] | -
2-Hydroxybutyrate:NAD+ oxidoreductase | NAD + 2-Hydroxybutyrate <-> NADH + H+ + 2-Oxobutyrate | cytosol | 1.1.1.27 | lldD [CEY17_RS14875] or CEY17_RS14835 | -
(S)-Methylmalonyl-CoA hydrolase | H2O + D-methylmalonyl-CoA -> CoA + H+ + Methylmalonate | cytosol | 3.1.2.17 | CEY17_RS13215 | -

Genes: prpB1, prpB2, prpC2, pta, prpC1, lldD, CEY17_RS14835, CEY17_RS14055, CEY17_RS13215, prpD1, CEY17_RS12920, prpD2

Subsystem: Propanoate metabolism